Reactions with no subsystem in an organism or community that the file does not name (part 3 of 3)
Subsystem of S45_minglc_871_04-11-2021 (andreas-wagner-uzh/community-assembly-2022), a genome-scale metabolic model of an organism or community that the file does not name. It holds 738 reactions.

465. Iron-sulfur cluster repair (ijo1366_FESR)
   [3Fe-4S] damaged iron-sulfur cluster + Fe2+ => [4Fe-4S] iron-sulfur cluster  (cytosol)

466. SUF [2Fe-2S] Synthesis II (ijo1366_S2FE2SS2)
   H2O + ATP + 2 Fe2+ + fadh2 + SufBCD with bound [2Fe-2S] cluster + 2 SufSE with bound sulfur => ADP + Phosphate + FAD + 7 H+ + SufBCD with two bound [2Fe-2S] clusters + 2 SufSE sulfur acceptor complex  (cytosol)

467. SUF [4Fe-4S] Reduction (ijo1366_S4FE4SR)
   2 H+ + fadh2 + SufBCD with two bound [2Fe-2S] clusters => FAD + SufBCD with bound [4Fe-4S] cluster  (cytosol)

468. ijo1366_ECOLI_663_5DOAN
   H2O + dad-5 => 5'-deoxyribose + Adenine  (cytosol)

469. S-Adenosyl-L-methionine:L-tryptophan 2-C-methyltransferase (R00683)
   S-Adenosyl-L-methionine + L-Tryptophan <=> S-Adenosyl-homocysteine + Nmtrp  (cytosol)

470. ijo1366_ECOLI_360_AHCYSNS
   H2O + S-Adenosyl-homocysteine => Adenine + rhcys  (cytosol)

471. S-Adenosyl-L-methionine:dimethyl-sulfide S-methyltransferase (R02572)
   S-Adenosyl-L-methionine + H+ + dms <=> S-Adenosyl-homocysteine + Trimethylsulfonium  (cytosol)

472. precorrin-6Y C5,15-methyltransferase (decarboxylating) (R05813)
   2 S-Adenosyl-L-methionine + Cobalt-precorrin 6B <=> CO2 + 2 S-Adenosyl-homocysteine + Cobalt-precorrin 8  (cytosol)

473. ijo1366_ECOLI_6_CPPPGO2
   2 S-Adenosyl-L-methionine + cpppg3 => 2 CO2 + 2 L-Methionine + pppg9 + 2 dad-5  (cytosol)

474. Malonyl-CoA methyltransferase (ijo1366_MALCOAMT)
   S-Adenosyl-L-methionine + Malonyl-CoA => S-Adenosyl-homocysteine + Malonyl-CoA methyl ester  (cytosol)

475. ijo1366_ECOLI_11_UPP3MT
   2 S-Adenosyl-L-methionine + UroporphyrinogenIII => 2 S-Adenosyl-homocysteine + H+ + dscl  (cytosol)

476. ijo1366_ECOLI_710_SHCHD2
   NAD + dscl => NADH + H+ + scl  (cytosol)

477. ijo1366_ECOLI_444_ASAD
   NADP + Phosphate + aspsa <=> NADPH + H+ + 4-Phospho-L-aspartate  (cytosol)

478. ijo1366_ECOLI_436_ASPK
   ATP + L-Aspartate <=> ADP + 4-Phospho-L-aspartate  (cytosol)

479. ijo1366_ECOLI_248_DHPS2
   6-hydroxymethyl-dihydropterin pyrophosphate + 4abz => PPi + dhpt  (cytosol)

480. 4-Aminobenzoate carboxy-lyase (R01860)
   4abz <=> CO2 + Aniline  (cytosol)

481. 2-Aminobenzoate carboxy-lyase (R00990)
   anth <=> CO2 + Aniline  (cytosol)

482. ijo1366_ECOLI_622_ICHORS
   chor <=> ichor  (cytosol)

483. ECOLI_1055_SHCHCS2
   ichor + C05816 => Pyruvate + TPP + 2shchc  (cytosol)

484. ijo1366_ECOLI_175_SUCBZS
   2shchc => H2O + sucbz  (cytosol)

485. ijo1366_ECOLI_943_ICHORT
   H2O + ichor => Pyruvate + 23ddhb  (cytosol)

486. ijo1366_ECOLI_619_CHORM
   chor => pphn  (cytosol)

487. ijo1366_ECOLI_1102_PPND
   NAD + pphn => NADH + CO2 + p-hydroxyphenylpyruvate  (cytosol)

488. ijo1366_ECOLI_924_PPNDH
   H+ + pphn => H2O + CO2 + phpyr  (cytosol)

489. ijo1366_ECOLI_419_KDOPS
   H2O + Phosphoenolpyruvate + ara5p => Phosphate + kdo8p  (cytosol)

490. ijo1366_ECOLI_950_KDOPP
   H2O + kdo8p => Phosphate + KDO  (cytosol)

491. ijo1366_ECOLI_694_DHORTS
   H2O + dhor-S <=> H+ + cbasp  (cytosol)

492. ijo1366_ECOLI_877_LCARR
   NADH + H+ + lald-D <=> NAD + 12ppd-R  (cytosol)

493. ijo1366_ECOLI_952_LACZ
   H2O + LACT => D-Glucose + gal  (cytosol)

494. ijo1366_ECOLI_149_LPLIPAL2A160
   2-hexadecanoyl-sn-glycerol 3-phosphate + H2O => 2 H+ + Glycerol-3-phosphate + hdca  (cytosol)

495. ijo1366_ECOLI_843_G3PD5
   Glycerol-3-phosphate + Q => Glycerone-phosphate + QH2  (cytosol)

496. Acyl-phosphate:glycerol-3-phosphate acyltransferase (C12:0) (ijo1366_APG3PAT120)
   Glycerol-3-phosphate + Dodecanoly-phosphate (n-C12:0) => 1-dodecanoyl-sn-glycerol 3-phosphate + Phosphate + H+  (cytosol)

497. Acyl-phosphate:glycerol-3-phosphate acyltransferase (C14:1) (ijo1366_APG3PAT141)
   Glycerol-3-phosphate + Tetradecanoyl-phosphate (n-C14:1) => 1-tetradec-7-enoyl-sn-glycerol 3-phosphate + Phosphate + H+  (cytosol)

498. ijo1366_ECOLI_111_2AGPGAT160
   2-Acyl-sn-glycero-3-phosphoglycerol (n-C16:0) + ATP + hdca => PPi + AMP + Phosphatidylglycerol (dihexadecanoyl, n-C16:0)  (cytosol)

499. ijo1366_ECOLI_41_SULRi
   3 NADPH + 5 H+ + Sulfite => 3 H2O + 3 NADP + H2S  (cytosol)

500. L-homocysteine hydrogen-sulfide-lyase (R08633)
   Homocysteine <=> H2S + 2-Aminobut-2-enoate  (cytosol)

501. ijo1366_ECOLI_1044_H2SO
   2 O2 + H2S => Sulfate + 2 H+  (cytosol)

502. ijo1366_ECOLI_517_SADT2
   H2O + ATP + GTP + Sulfate => Phosphate + PPi + gdp + APS  (cytosol)

503. 2-Aminobut-2-enoate aminohydrolase (spontaneous) (R08637)
   H2O + 2-Aminobut-2-enoate <=> NH3 + 2-Oxobutyrate  (cytosol)

504. (S)-2-Aceto-2-hydroxybutanoate pyruvate-lyase (carboxylating) (R04673)
   2-Oxobutyrate + 2-Hydroxyethyl-ThPP => TPP + 2ahbut  (cytosol)

505. ijo1366_ECOLI_563_TMK
   ATP + thm => ADP + H+ + thmmp  (cytosol)

506. ijo1366_ECOLI_1060_PUNP5
   Phosphate + ins <=> HYXN + r1p  (cytosol)

507. ijo1366_ECOLI_939_HKNDDH
   H2O + hkndd => Succinate + H+ + op4en  (cytosol)

508. ijo1366_ECOLI_984_OP4ENH
   H2O + op4en => 4h2opntn  (cytosol)

509. ECOLI_449_CBIAT
   ATP + H+ + cbi <=> C03279 + adocbi  (cytosol)

510. ECOLI_450_CBLAT
   ATP + H+ + cbl1 <=> adocbl + C03279  (cytosol)

511. Cobinamide adenyltransferase (ijo1366_CBIAT)
   ATP + H+ + cbi <=> Triphosphate + adocbi  (cytosol)

512. Methylenediurea aminohydrolase (R05170)
   H2O + Methylenediurea <=> NH3 + N-(Carboxyaminomethyl)urea  (cytosol)

513. ijo1366_ECOLI_1053_HPYRI
   hpyr <=> 2h3oppan  (cytosol)

514. ijo1366_ECOLI_562_PFK_2
   ATP + tag6p-D => ADP + H+ + D-Tagatose 1,6-biphosphate  (cytosol)

515. D-Mannonate:NAD+ 6-oxidoreductase (R02455)
   NAD + mana <=> NADH + H+ + D-Mannuronate  (cytosol)

516. D-Mannonate:NADP+ 6-oxidoreductase (R02456)
   NADP + mana <=> NADPH + H+ + D-Mannuronate  (cytosol)

517. ijo1366_ECOLI_862_GTPCI
   H2O + GTP => for + H+ + ahdt  (cytosol)

518. ijo1366_ECOLI_1114_ORPT
   PPi + orot5p <=> PRPP + orot  (cytosol)

519. ijo1366_ECOLI_1128_XPPT
   PRPP + xan => PPi + xmp  (cytosol)

520. ijo1366_ECOLI_414_ANPRT
   anth + PRPP => PPi + pran  (cytosol)

521. ijo1366_ECOLI_1125_PRAIi
   pran => 2cpr5p  (cytosol)

522. ijo1366_ECOLI_125_IGPS
   H+ + 2cpr5p => H2O + CO2 + 3ig3p  (cytosol)

523. ijo1366_ECOLI_218_TRPS1
   L-Serine + 3ig3p => H2O + L-Tryptophan + DL-Glyceraldehyde 3-phosphate  (cytosol)

524. ijo1366_ECOLI_554_PRPPS
   ATP + ribose-5-phosphate <=> AMP + H+ + PRPP  (cytosol)

525. ijo1366_ECOLI_548_ATPPRT
   ATP + PRPP => PPi + prbatp  (cytosol)

526. ijo1366_ECOLI_1009_PRATPP
   H2O + prbatp => PPi + H+ + prbamp  (cytosol)

527. ijo1366_ECOLI_1008_PRAMPC
   H2O + prbamp => prfp  (cytosol)

528. ijo1366_ECOLI_1126_PRMICI
   prfp <=> prlp  (cytosol)

529. (S)-dihydroorotate:NADP+ oxidoreductase (R01866)
   NADP + dhor-S <=> NADPH + H+ + orot  (cytosol)

530. ijo1366_R00977
   NAD + 56dura <=> NADH + H+ + ura  (cytosol)

531. Pyrimidine oxygenase (ijo1366_PYROX)
   NADH + O2 + H+ + ura => NAD + Ureidoacrylate peracid  (cytosol)

532. Peroxyureidoacrylate hydrolase (ijo1366_URACPAH)
   H2O + Ureidoacrylate peracid => H+ + cbm + Peroxyaminoacrylate  (cytosol)

533. Carbamate deaminase (ijo1366_CBMD)
   2 H+ + cbm => CO2 + NH3  (cytosol)

534. Peroxyaminoacrylate reductase (ijo1366_POAACR)
   NADH + Peroxyaminoacrylate => 3-Aminoacrylate + H2O + NAD  (cytosol)

535. ijo1366_ECOLI_722_DURIPP
   Phosphate + Deoxyuridine <=> ura + deoxyribose-1-phosphate  (cytosol)

536. ijo1366_ECOLI_247_ABUTD
   H2O + NAD + 4-Aminobutanal => NADH + 2 H+ + 4abut  (cytosol)

537. ijo1366_ECOLI_496_GNK
   ATP + glcn => ADP + H+ + 6pgc  (cytosol)

538. ijo1366_ECOLI_279_GND
   NADP + 6pgc => NADPH + CO2 + ru5p-D  (cytosol)

539. ijo1366_ECOLI_1137_DB4PS
   ru5p-D => for + H+ + db4p  (cytosol)

540. ijo1366_ECOLI_261_RBFSa
   4r5au + db4p => 2 H2O + Phosphate + dmlz  (cytosol)

541. ijo1366_ECOLI_19_RBFSb
   2 dmlz => Riboflavin + 4r5au  (cytosol)

542. ijo1366_ECOLI_894_FLVRx
   NADH + H+ + Riboflavin => NAD + rbflvrd  (cytosol)

543. ECOLI_23_FECRMR3
   rbflvrd + 2 fecrm => 2 Fe2+ + 2 H+ + Riboflavin + 2 fecrm-un  (cytosol)

544. ijo1366_ECOLI_557_RBFK
   ATP + Riboflavin => ADP + fmn + H+  (cytosol)

545. ijo1366_ECOLI_762_FMNRx2
   NADPH + fmn + H+ => NADP + Reduced FMN  (cytosol)

546. Aerobactin reductase (ijo1366_ARBTNR2)
   2 Aerobactin + Reduced FMN => 2 Fe2+ + fmn + 2 H+ + 2 Aerobactin minus Fe3  (cytosol)

547. ijo1366_ECOLI_486_FMNAT
   ATP + fmn + H+ => PPi + FAD  (cytosol)

548. ECOLI_22_FECRMR2
   2 fecrm + Reduced FMN => 2 Fe2+ + fmn + 2 H+ + 2 fecrm-un  (cytosol)

549. Fe(III)hydroxamate reductase (ijo1366_FE3HOXR2)
   2 fe3hox + Reduced FMN => 2 Fe2+ + fmn + 2 H+ + 2 fe3hox-un  (cytosol)

550. ECOLI_20_FE3HOXR2
   2 fe3hox + Reduced FMN => 2 Fe2+ + fmn + 2 H+ + 2 fe3hox-un  (cytosol)

551. Ferroxamine reductase (ijo1366_FEOXAMR3)
   rbflvrd + 2 Generic ferrioxamine-Fe-III => 2 Fe2+ + 2 H+ + Riboflavin + 2 feoxam-un  (cytosol)

552. ECOLI_27_FEOXAMR3
   rbflvrd + 2 Generic ferrioxamine-Fe-III => 2 Fe2+ + 2 H+ + Riboflavin + 2 feoxam-un  (cytosol)

553. ECOLI_21_FE3HOXR3
   rbflvrd + 2 fe3hox => 2 Fe2+ + 2 H+ + Riboflavin + 2 fe3hox-un  (cytosol)

554. ijo1366_ECOLI_1138_A5PISO
   ru5p-D <=> ara5p  (cytosol)

555. ijo1366_ECOLI_1139_RPE
   ru5p-D <=> D-Xylulose5-phosphate  (cytosol)

556. ijo1366_ECOLI_80_DAPDC
   H+ + 26dap-M => CO2 + L-Lysine  (cytosol)

557. ijo1366_ECOLI_879_LYSDC
   L-Lysine + H+ => CO2 + 15dap  (cytosol)

558. ijo1366_ECOLI_71_DHAD2
   23dhmp => H2O + 3mop  (cytosol)

559. 4-Hydroxy-3-methoxybenzoate:oxygen oxidoreductase (R05273)
   H2O + NAD + Vanillate <=> NADH + O2 + H+ + Vanillin  (cytosol)

560. ijo1366_ECOLI_724_DXPRIi
   NADPH + H+ + dxyl5p => NADP + 2me4p  (cytosol)

561. ijo1366_ECOLI_319_ACM6PH
   H2O + N-acetylmuramate 6-phosphate => lac-D + acgam6p  (cytosol)

562. ijo1366_ECOLI_1065_LDH_D2
   lac-D + Q => Pyruvate + QH2  (cytosol)

563. ijo1366_ECOLI_993_BPNT
   H2O + Adenosine 3-5-bisphosphate => Phosphate + AMP  (cytosol)

564. ijo1366_ECOLI_3_PPBNGS
   2 5aop => 2 H2O + H+ + ppbng  (cytosol)

565. ijo1366_ECOLI_192_3HAD181
   (R)-3-hydroxy-cis-vacc-11-enoyl-[acyl-carrier protein] => H2O + Trans-3-cis-11-vacceoyl-[acyl-carrier protein]  (cytosol)

566. ijo1366_ECOLI_895_EAR181x
   NADH + H+ + Trans-3-cis-11-vacceoyl-[acyl-carrier protein] => NAD + Cis-octadec-11-enoyl-[acyl-carrier protein] (n-C18:1)  (cytosol)

567. ijo1366_ECOLI_908_EAR181y
   NADPH + H+ + Trans-3-cis-11-vacceoyl-[acyl-carrier protein] => NADP + Cis-octadec-11-enoyl-[acyl-carrier protein] (n-C18:1)  (cytosol)

568. ijo1366_ECOLI_1116_OXAMTC
   Phosphate + oxur => cbp + oxam  (cytosol)

569. ijo1366_ECOLI_437_ASPCT
   L-Aspartate + cbp => Phosphate + H+ + cbasp  (cytosol)

570. ijo1366_ECOLI_454_CBMKr
   ATP + CO2 + NH3 <=> ADP + 2 H+ + cbp  (cytosol)

571. ijo1366_ECOLI_262_PRASCS
   ATP + L-Aspartate + 5aizc => ADP + Phosphate + H+ + 25aics  (cytosol)

572. Aerobactin reductase (ijo1366_ARBTNR1)
   fadh2 + 2 Aerobactin => FAD + 2 Fe2+ + 2 H+ + 2 Aerobactin minus Fe3  (cytosol)

573. ijo1366_ECOLI_265_APRAUR
   NADPH + H+ + 5apru => NADP + 5aprbu  (cytosol)

574. ijo1366_ECOLI_264_PMDPHT
   H2O + 5aprbu => Phosphate + 4r5au  (cytosol)

575. rxn02016 (R02798)
   H2O + 3alpha,12alpha-Dihydroxy-5beta-chol-6-enoate => Cholate  (cytosol)

576. ijo1366_ECOLI_1048_UPP3S
   Hydroxymethylbilane => H2O + UroporphyrinogenIII  (cytosol)

577. ijo1366_ECOLI_39_UPPDC1
   4 H+ + UroporphyrinogenIII => 4 CO2 + cpppg3  (cytosol)

578. ijo1366_ECOLI_1165_XYLI1
   xyl-D <=> xylu-D  (cytosol)

579. ijo1366_ECOLI_654_CYSDDS
   H2O + D-Cysteine => Pyruvate + H2S + NH3  (cytosol)

580. ijo1366_ECOLI_440_ASP1DC
   L-Aspartate + H+ => CO2 + ala-B  (cytosol)

581. ijo1366_ECOLI_378_PANTS
   ATP + ala-B + pant-R => PPi + AMP + H+ + pnto-R  (cytosol)

582. ijo1366_ECOLI_545_PNTK
   ATP + pnto-R => ADP + H+ + 4-phosphopantothenate  (cytosol)

583. ijo1366_ECOLI_214_3HPPPNH
   3-(3-hydroxy-phenyl)propionate + NADH + O2 + H+ => H2O + NAD + dhpppn  (cytosol)

584. ijo1366_ECOLI_972_NADPPPS
   H2O + NADP => NAD + Phosphate  (cytosol)

585. ijo1366_ECOLI_930_PSD180
   H+ + Phosphatidylserine (dioctadecanoyl, n-C18:0) => CO2 + Phosphatidylethanolamine (dioctadecanoyl, n-C18:0)  (cytosol)

586. ijo1366_R08166
   2sephchc => Pyruvate + 2shchc  (cytosol)

587. ijo1366_ECOLI_155_MCITD
   2-Methylcitrate => H2O + cis-2-Methylaconitate  (cytosol)

588. ECOLI_154_MICITD
   H2O + cis-2-Methylaconitate => micit  (cytosol)

589. ijo1366_ECOLI_216_ECOAH6
   3htdcoa <=> H2O + (2E)-Tetradecenoyl-CoA  (cytosol)

590. ECOLI_193_HACD4i
   NAD + 3hdcoa => NADH + H+ + 3odcoa  (cytosol)

591. ECOLI_226_KAT4
   CoA + 3odcoa => Acetyl-CoA + occoa  (cytosol)

592. ijo1366_ECOLI_740_ACOAD3f
   FAD + occoa <=> fadh2 + oc2coa  (cytosol)

593. ijo1366_ECOLI_121_LPLIPAL2G181
   2-Acyl-sn-glycero-3-phosphoglycerol (n-C18:1) + H2O => H+ + Glycerophosphoglycerol + Octadecenoate (n-C18:1)  (cytosol)

594. ijo1366_ECOLI_120_2AGPGAT181
   2-Acyl-sn-glycero-3-phosphoglycerol (n-C18:1) + ATP + Octadecenoate (n-C18:1) => PPi + AMP + Phosphatidylglycerol (dioctadec-11-enoyl, n-C18:1)  (cytosol)

595. ijo1366_ECOLI_726_E4PD
   H2O + NAD + D-Erythrose4-phosphate <=> NADH + 2 H+ + 4per  (cytosol)

596. ijo1366_ECOLI_258_PERD
   NAD + 4per <=> NADH + H+ + ohpb  (cytosol)

597. ijo1366_ECOLI_935_FACOAE161
   H2O + Hexadecenoyl-CoA (n-C16:1CoA) => CoA + H+ + Hexadecenoate (n-C16:1)  (cytosol)

598. ijo1366_ECOLI_93_2AGPEAT161
   2-Acyl-sn-glycero-3-phosphoethanolamine (n-C16:1) + ATP + Hexadecenoate (n-C16:1) => PPi + AMP + Phosphatidylethanolamine (dihexadec-9enoyl, n-C16:1)  (cytosol)

599. ijo1366_ECOLI_957_MLTG1
   H2O + malttr => D-Glucose + Maltose  (cytosol)

600. ijo1366_ECOLI_1085_AMALT2
   Maltose + maltttr => D-Glucose + Maltopentaose  (cytosol)

601. ijo1366_ECOLI_1088_MLTP1
   Phosphate + Maltopentaose <=> Glucose-1-phosphate + maltttr  (cytosol)

602. 3alpha,7alpha-Dihydroxy-5beta-cholestan-26-al:NAD+ oxidoreductase (R04506)
   H2O + NAD + 3alpha,7alpha-Dihydroxy-5beta-cholestan-26-al <=> NADH + H+ + 3alpha,7alpha-Dihydroxy-5beta-cholestanate  (cytosol)

603. ijo1366_ECOLI_189_3HCINNMH
   3-hydroxycinnamic acid + NADH + O2 + H+ => H2O + NAD + 2,3-dihydroxicinnamic acid  (cytosol)

604. ijo1366_ECOLI_745_FE3Ri
   fadh2 + 2 fe3 => FAD + 2 Fe2+ + 2 H+  (cytosol)

605. ijo1366_ECOLI_955_MLTG4
   H2O + Maltohexaose => D-Glucose + Maltopentaose  (cytosol)

606. ijo1366_ECOLI_148_LPLIPAL2A161
   2-hexadec-9-enoyl-sn-glycerol 3-phosphate + H2O => 2 H+ + Glycerol-3-phosphate + Hexadecenoate (n-C16:1)  (cytosol)

607. ECOLI_195_HACD5i
   NAD + 3hddcoa => NADH + H+ + 3oddcoa  (cytosol)

608. (R)-2-Hydroxyacid:NADP+ oxidoreductase (R05694)
   NADP + (S)-3-Sulfolactate <=> NADPH + H+ + 3-Sulfopyruvate  (cytosol)

609. ijo1366_ECOLI_932_UACMAMO
   H2O + 2 NAD + uacmam => 2 NADH + 3 H+ + uacmamu  (cytosol)

610. ijo1366_ECOLI_353_HEPT4
   adphep-LD + Glucosyl-glucosyl-galactosyl-glucosyl-inner core oligosaccharide lipid A => ADP + H+ + Core oligosaccharide lipid A  (cytosol)

611. ijo1366_ECOLI_933_UDPGD
   H2O + 2 NAD + udpg => 2 NADH + 3 H+ + udpglcur  (cytosol)

612. ijo1366_ECOLI_570_NDPK2
   ATP + udp <=> ADP + UTP  (cytosol)

613. ijo1366_ECOLI_1036_NTPP8
   H2O + UTP => PPi + H+ + ump  (cytosol)

614. ijo1366_ECOLI_260_PPCDC
   H+ + (R)-4'-Phosphopantothenoyl-L-cysteine => CO2 + pan4p  (cytosol)

615. ijo1366_ECOLI_521_PTPATi
   ATP + H+ + pan4p => PPi + dpcoa  (cytosol)

616. ijo1366_ECOLI_474_DPCOAK
   ATP + dpcoa => ADP + CoA + H+  (cytosol)

617. ijo1366_R05645
   s7p => gmhep7p  (cytosol)

618. Acylphosphatase (C16:1) (ijo1366_APH161)
   H2O + Hexadecanoyl-phosphate (n-C16:1) => Phosphate + 2 H+ + Hexadecenoate (n-C16:1)  (cytosol)

619. ECOLI_1113_ODECOAI
   Octadecenoyl-CoA (n-C18:1CoA) => Trans-Octadec-2-enoyl-CoA  (cytosol)

620. 3-cis-2-trans-enoyl-CoA isomerase (ijo1366_CTECOAI8)
   Octadecenoyl-CoA (n-C18:1CoA) <=> Trans-Octadec-2-enoyl-CoA  (cytosol)

621. 16alpha-Hydroxysteroid:NADP+ 16-oxidoreductase (R03227)
   NADP + 16alpha-Hydroxysteroid <=> NADPH + H+ + 16-Oxosteroid  (cytosol)

622. 16alpha-Hydroxysteroid:NAD+ 16-oxidoreductase (R03226)
   NAD + 16alpha-Hydroxysteroid <=> NADH + H+ + 16-Oxosteroid  (cytosol)

623. dTDPglucose 4-epimerase (R02984)
   dtdpglu <=> dTDP-galactose  (cytosol)

624. ijo1366_ECOLI_420_ARAI
   arab-L <=> L-Ribulose  (cytosol)

625. ijo1366_ECOLI_555_RBK_L1
   ATP + L-Ribulose => ADP + H+ + L-ribulose-5-phosphate  (cytosol)

626. ijo1366_ECOLI_266_IDOND
   NADH + H+ + 5dglcn <=> NAD + idon-L  (cytosol)

627. ijo1366_R07770
   ATP + lipoate => PPi + lipoamp  (cytosol)

628. ijo1366_ECOLI_97_LPLIPAL2E180
   2-Acyl-sn-glycero-3-phosphoethanolamine (n-C18:0) + H2O => H+ + g3pe + ocdca  (cytosol)

629. ijo1366_ECOLI_96_2AGPEAT180
   2-Acyl-sn-glycero-3-phosphoethanolamine (n-C18:0) + ATP + ocdca => PPi + AMP + Phosphatidylethanolamine (dioctadecanoyl, n-C18:0)  (cytosol)

630. ijo1366_ECOLI_317_AMANK
   ATP + acmana => ADP + H+ + acmanap  (cytosol)

631. 1,4-dihydroxy-2-napthoyl-CoA synthase (ijo1366_DHNCOAS)
   H+ + sbzcoa => H2O + 14dhncoa  (cytosol)

632. ijo1366_ECOLI_1032_UPLA4FNF
   H2O + Undecaprenyl phosphate-4-amino-4-formyl-L-arabinose => for + Undecaprenyl phosphate-4-amino-4-deoxy-L-arabinose  (cytosol)

633. CoA:NAD+ oxidoreductase (R00091)
   NAD + 2 CoA <=> NADH + H+ + CoA-disulfide  (cytosol)

634. ijo1366_ECOLI_49_DAGK141
   1,2-Diacyl-sn-glycerol (ditetradec-7-enoyl, n-C14:1) + ATP => ADP + H+ + 1,2-ditetradec-7-enoyl-sn-glycerol 3-phosphate  (cytosol)

635. ijo1366_ECOLI_737_FADRx
   NADH + FAD + H+ => NAD + fadh2  (cytosol)

636. 4,4-Dimethyl-5alpha-cholest-7-en-3beta-ol,hydrogen-donor:oxygen (R04501)
   NADH + O2 + H+ + 4,4-Dimethyl-5alpha-cholest-7-en-3beta-ol <=> H2O + NAD + 4beta-Hydroxymethyl-4alpha-methyl-5alpha-cholest-7-en-3beta-ol  (cytosol)

637. ijo1366_ECOLI_400_ADK3
   AMP + GTP <=> ADP + gdp  (cytosol)

638. ijo1366_ECOLI_807_GTPDPDP
   H2O + gdptp => Phosphate + H+ + ppgpp  (cytosol)

639. rxn03277 (R04789)
   NADPH + O2 + H+ + 5-Cholestene <=> H2O + NADP + 5,6beta-Epoxy-5beta-cholestane  (cytosol)

640. Nucleoside:oxygen 5'-oxidoreductase (R00055)
   O2 + 2 ins <=> 2 H2O + 2 5'-Oxoinosine  (cytosol)

641. Ferrichrome reductase (ijo1366_FECRMR1)
   fadh2 + 2 fecrm => FAD + 2 Fe2+ + 2 H+ + 2 fecrm-un  (cytosol)

642. Cholest-5-ene-3beta,7alpha-diol:NAD+ 3-oxidoreductase (R04264)
   NADP + 7alpha-Hydroxycholesterol <=> NADPH + H+ + 7alpha-Hydroxycholest-4-en-3-one  (cytosol)

643. ijo1366_ECOLI_614_DHPPD
   NAD + Cis-3-(3-carboxyethyl)-3,5-cyclohexadiene-1,2-diol => NADH + H+ + dhpppn  (cytosol)

644. Ferroxamine reductase (ijo1366_FEOXAMR1)
   fadh2 + 2 Generic ferrioxamine-Fe-III => FAD + 2 Fe2+ + 2 H+ + 2 feoxam-un  (cytosol)

645. ijo1366_ECOLI_587_PDE1
   H2O + camp => AMP + H+  (cytosol)

646. ijo1366_ECOLI_995_PGPP120
   H2O + Phosphatidylglycerophosphate (didodecanoyl, n-C12:0) => Phosphate + Phosphatidylglycerol (didodecanoyl, n-C12:0)  (cytosol)

647. ECOLI_211_HACD8i
   (S)-3-Hydroxyoctadecanoyl-CoA + NAD => 3oodcoa + NADH + H+  (cytosol)

648. rxn03564 (R05250)
   H2O + NADP + Pyrogallol <=> NADPH + O2 + H+ + Resorcin  (cytosol)

649. ijo1366_ECOLI_520_NMNAT
   ATP + H+ + Nicotinamide ribonucleotide => NAD + PPi  (cytosol)

650. ijo1366_ECOLI_404_AGMH
   H2O + N-Acetyl-D-glucosamine(anhydrous)N-Acetylmuramic acid => N-Acetyl-D-glucosamine + anhm  (cytosol)

651. ijo1366_ECOLI_313_ACGAMK
   ATP + N-Acetyl-D-glucosamine => ADP + H+ + acgam6p  (cytosol)

652. 3-cis-2-trans-enoyl-CoA isomerase (ijo1366_CTECOAI7)
   Hexadecenoyl-CoA (n-C16:1CoA) <=> hdcoa  (cytosol)

653. ijo1366_ECOLI_847_GLBRAN2
   glycogen => Branching glycogen  (cytosol)

654. ijo1366_ECOLI_578_GLCP2
   Phosphate + Branching glycogen => Glucose-1-phosphate  (cytosol)

655. ijo1366_ECOLI_661_DADA
   H2O + H+ + dad-2 => NH3 + Deoxyinosine  (cytosol)

656. glycerol-1-phosphate phosphohydrolase (R07298)
   H2O + DL-Glyceryl 1-phosphate <=> Phosphate + glyc  (cytosol)

657. Glycerol hydro-lyase (R01048)
   glyc => H2O + Lactaldehyde  (cytosol)

658. ijo1366_ECOLI_833_ALCD19
   NADH + H+ + glyald <=> NAD + glyc  (cytosol)

659. L-Carnitine hydro-lyase (R01925)
   H+ + crn <=> H2O + 4-(Trimethylammonio)but-2-enoate  (cytosol)

660. ECOLI_693_DHNPA2
   dhnpt => 6-hydroxymethyl dihydropterin + gcald  (cytosol)

661. ijo1366_ECOLI_798_GCALDD
   H2O + NAD + gcald => NADH + 2 H+ + glyclt  (cytosol)

662. ijo1366_ECOLI_179_IPPMIa
   3c2hmp <=> H2O + 2ippm  (cytosol)

663. Phosphofructokinase (s7p) (ijo1366_PFK_3)
   ATP + s7p => ADP + H+ + s17bp  (cytosol)

664. Ap4A synthetase (ijo1366_AP4AS)
   2 ATP + H+ => PPi + AppppA  (cytosol)

665. ijo1366_ECOLI_561_SHKK
   ATP + skm => ADP + H+ + skm5p  (cytosol)

666. ijo1366_ECOLI_267_IDOND2
   NADPH + H+ + 5dglcn => NADP + idon-L  (cytosol)

667. ijo1366_ECOLI_442_ASPO6
   O2 + L-Aspartate => H2O2 + H+ + iasp  (cytosol)

668. (1R,2S)-1-hydroxybutane-1,2,4-tricarboxylate:NAD+ oxidoreductase (R04862)
   NAD + Homoisocitrate <=> NADH + H+ + Oxaloglutarate  (cytosol)

669. Ring 1,2-epoxyphenylacetyl-CoA isomerase (oxepin-CoA forming) (ijo1366_REPHACCOAI)
   Ring 1,2-epoxyphenylacetyl-CoA <=> 2-oxepin-2(3H)-ylideneacetyl-CoA  (cytosol)

670. rxn02725 (R03864)
   NADP + Leukotriene B4 <=> NADPH + H+ + 12-Keto-LTB4  (cytosol)

671. ijo1366_ECOLI_696_DHORD2
   dhor-S + Q => orot + QH2  (cytosol)

672. 3',5'-cyclic-nucleotide phosphodiesterase (ijo1366_PDE4)
   H2O + 35cgmp => H+ + GMP  (cytosol)

673. ijo1366_ECOLI_513_GK1
   ATP + GMP <=> ADP + gdp  (cytosol)

674. ijo1366_ECOLI_790_GALCTD
   galct-D => H2O + 5dh4dglc  (cytosol)

675. ijo1366_ECOLI_269_GLCRAL
   5dh4dglc => Pyruvate + 2h3oppan  (cytosol)

676. 4-Carboxy-4-hydroxy-2-oxoadipate hydro-lyase (R04781)
   4-Carboxy-4-hydroxy-2-oxoadipate <=> H2O + 4-Carboxy-2-oxo-3-hexenedioate  (cytosol)

677. ijo1366_ECOLI_541_NADK
   ATP + NAD => NADP + ADP + H+  (cytosol)

678. ijo1366_ECOLI_953_GLYOX
   H2O + lgt-S => GSH + H+ + lac-D  (cytosol)

679. ijo1366_ECOLI_136_DPR
   NADPH + H+ + 2dhp => NADP + pant-R  (cytosol)

680. ijo1366_ECOLI_629_CMPN
   H2O + CMP => ribose-5-phosphate + csn  (cytosol)

681. ADP:D-ribose-5-phosphate adenylyltransferase (R01052)
   ADP + ribose-5-phosphate <=> Phosphate + adprib  (cytosol)

682. ijo1366_ECOLI_639_CSND
   H2O + H+ + csn => ura + NH3  (cytosol)

683. ijo1366_ECOLI_623_CINNDO
   NADH + O2 + H+ + cinnm => NAD + Cis-3-(3-carboxyethenyl)-3,5-cyclohexadiene-1,2-diol  (cytosol)

684. ECOLI_283_KAT1
   CoA + aacoa => 2 Acetyl-CoA  (cytosol)

685. ijo1366_ECOLI_1004_FACOAE160
   H2O + Palmitoyl-CoA => CoA + H+ + hdca  (cytosol)

686. 4-Chlorobenzoate chlorohydrolase (R01307)
   H2O + 4-Chlorobenzoate <=> H+ + 4hbz + cl  (cytosol)

687. ijo1366_ECOLI_658_CYTDK2
   GTP + cytd => gdp + CMP + H+  (cytosol)

688. ECOLI_747_FECRMR1
   fadh2 + 2 fecrm => FAD + 2 Fe2+ + 2 H+ + 2 fecrm-un  (cytosol)

689. 7,4'-dihydroxyflavone,NADPH:oxygen oxidoreductase (R07714)
   2 NADPH + O2 + 2 H+ + 7,4'-Dihydroxyflavone => H2O + 2 NADP + 2,7,4'-Trihydroxyisoflavanone  (cytosol)

690. ijo1366_ECOLI_867_GSPMDA
   H2O + Glutathionylspermidine => GSH + Spermidine  (cytosol)

691. 21-Hydroxysteroid:NAD+ 21-oxidoreductase (R03043)
   NAD + Pregnan-21-ol <=> NADH + H+ + Pregnan-21-al  (cytosol)

692. ijo1366_ECOLI_479_DURIK1
   ATP + Deoxyuridine => ADP + H+ + dump  (cytosol)

693. Thiamin:oxygen 5-oxidoreductase (R02132)
   H2O + 2 O2 + thm <=> 2 H2O2 + Thiamin acetic acid  (cytosol)

694. ECOLI_207_HACD3i
   NAD + 3hocoa => NADH + H+ + 3oocoa  (cytosol)

695. ECOLI_234_KAT3
   CoA + 3oocoa => Acetyl-CoA + hxcoa  (cytosol)

696. ijo1366_ECOLI_942_FACOAE60
   H2O + hxcoa => CoA + H+ + hxa  (cytosol)

697. Purine nucleoside:orthophosphate ribosyltransferase (R08368)
   Phosphate + Nebularine <=> Ribose 1-phosphate + Purine  (cytosol)

698. ijo1366_ECOLI_1026_TRE6PH
   H2O + tre6p => D-Glucose + D-glucose-6-phosphate  (cytosol)

699. ijo1366_ECOLI_603_CDAPPA181
   H2O + CDP-1,2-dioctadec-11-enoylglycerol => CMP + 2 H+ + 1,2-dioctadec-11-enoyl-sn-glycerol 3-phosphate  (cytosol)

700. ijo1366_ECOLI_1150_TARTD
   tartr-L => H2O + Oxaloacetate  (cytosol)

701. ijo1366_ECOLI_923_OMPDC
   H+ + orot5p => CO2 + ump  (cytosol)

702. ijo1366_ECOLI_274_METS
   Homocysteine + 5mthf => L-Methionine + H+ + Tetrahydrofolate  (cytosol)

703. ijo1366_ECOLI_961_GALS3
   H2O + melib => D-Glucose + gal  (cytosol)

704. ijo1366_ECOLI_477_NDPK6
   ATP + dudp <=> ADP + dutp  (cytosol)

705. ECOLI_462_THZPSN
   ATP + L-Tyrosine + L-Cysteine + dxyl5p => 4hba + H2O + CO2 + PPi + AMP + L-Alanine + H+ + 4mpetz  (cytosol)

706. ijo1366_ECOLI_1002_THRS
   H2O + phom => Phosphate + L-Threonine  (cytosol)

707. L-Threonine racemase (R01467)
   L-Threonine <=> D-Threonine  (cytosol)

708. ijo1366_ECOLI_1154_THRAi
   L-Threonine => Glycine + Acetaldehyde  (cytosol)

709. ijo1366_ECOLI_1153_THRD_L
   L-Threonine => 2-Oxobutyrate + NH3  (cytosol)

710. ECOLI_231_KAT7
   CoA + 3ohdcoa => Acetyl-CoA + tdcoa  (cytosol)

711. rxn11673 (R06585)
   NADPH + O2 + H+ + N-Hydroxy-L-tyrosine <=> 2 H2O + NADP + CO2 + (Z)-4-Hydroxyphenylacetaldehyde-oxime  (cytosol)

712. ijo1366_ECOLI_432_ARGSS
   ATP + L-Aspartate + citr-L => PPi + AMP + H+ + argsuc  (cytosol)

713. Cyclic pyranopterin monophosphate synthase (ijo1366_CPMPS)
   H2O + GTP => PPi + Cyclic pyranopterin monophosphate; C18239  (cytosol)

714. ijo1366_ECOLI_69_DHAD1
   23dhmb => H2O + 3mob  (cytosol)

715. ijo1366_ECOLI_905_EAR160x
   NADH + H+ + tpalm2eACP => NAD + palmACP  (cytosol)

716. ATP aminohydrolase (R00088)
   H2O + ATP <=> NH3 + ITP  (cytosol)

717. ijo1366_ECOLI_949_NTPP9
   H2O + ITP => PPi + H+ + imp  (cytosol)

718. ijo1366_ECOLI_439_ADSS
   GTP + L-Aspartate + imp => Phosphate + gdp + 2 H+ + dcamp  (cytosol)

719. ijo1366_ECOLI_945_IMPD
   H2O + NAD + imp => NADH + H+ + xmp  (cytosol)

720. ijo1366_ECOLI_885_MMCD
   H+ + mmcoa-S => CO2 + Propionyl-CoA  (cytosol)

721. ijo1366_ECOLI_566_TMDK1
   ATP + thymd => ADP + H+ + dtmp  (cytosol)

722. 3-hydroxyacyl-CoA dehydrogenase (acetoacetyl-CoA) (ijo1366_HACD1)
   NADH + H+ + aacoa <=> NAD + 3hbcoa  (cytosol)

723. ECOLI_1089_PMANM
   C03812 <=> man6p  (cytosol)

724. ijo1366_ECOLI_539_HEX4
   ATP + man => ADP + H+ + man6p  (cytosol)

725. NADH:oxygen oxidoreductase (R07171)
   NADH + O2 + H+ <=> NAD + H2O2  (cytosol)

726. ECOLI_749_FEOXAMR1
   fadh2 + 2 Generic ferrioxamine-Fe-III => FAD + 2 Fe2+ + 2 H+ + 2 feoxam-un  (cytosol)

727. ijo1366_ECOLI_715_TDPGDH
   dtdpglu => H2O + dtdp4d6dg  (cytosol)

728. ijo1366_ECOLI_712_TDPDRE
   dtdp4d6dg => dtdp4d6dm  (cytosol)

729. ijo1366_ECOLI_714_TDPDRR
   NADPH + H+ + dtdp4d6dm => NADP + dtdprmn  (cytosol)

730. ijo1366_ECOLI_1092_MANAO
   NAD + mana <=> NADH + H+ + fruur  (cytosol)

731. ijo1366_ECOLI_178_IPMD
   NAD + 3c2hmp => NADH + H+ + 3c4mop  (cytosol)

732. ijo1366_ECOLI_180_OMCDC
   H+ + 3c4mop => CO2 + 4mop  (cytosol)

733. ijo1366_ECOLI_481_FRUK
   ATP + f1p => ADP + H+ + D-fructose-1,6-bisphosphate  (cytosol)

734. D-Arabinose:NADP+ 1-oxidoreductase (R01575)
   NADP + D-Arabinose <=> NADPH + H+ + D-Arabinono-1,4-lactone  (cytosol)

735. ijo1366_ECOLI_985_PAPA120
   H2O + 1,2-didodecanoyl-sn-glycerol 3-phosphate => 1,2-Diacyl-sn-glycerol (didodecanoyl, n-C12:0) + Phosphate  (cytosol)

736. ijo1366_ECOLI_47_DAGK120
   1,2-Diacyl-sn-glycerol (didodecanoyl, n-C12:0) + ATP => ADP + H+ + 1,2-didodecanoyl-sn-glycerol 3-phosphate  (cytosol)

737. ijo1366_ECOLI_1094_METSOXR1
   trdrd + metsox-S-L => H2O + L-Methionine + trdox  (cytosol)

738. ijo1366_ECOLI_919_TRDR
   NADPH + H+ + trdox => NADP + trdrd  (cytosol)